One subsystem of AGORA2 Acinetobacter baumannii AB 2007 09 110 01 7, a genome-scale metabolic model of Acinetobacter baumannii AB 2007 09 110 01 7, version 2.01: 5 reactions and 4 genes.

1. Propanoate:CoA ligase (AMP-forming) irreversible
   ATP + H+ + Propionate => Propinol adenylate + Diphosphate  (cytosol)
   Genes: B748_RS0103750

2. Propinol Adenylate:Coa Ligase (AMP-Forming) Ec:6.2.1.17 Ec:6.2.1.1
   Propinol adenylate + CoA <=> AMP + H+ + Propanoyl-CoA  (cytosol)
   Genes: B748_RS0103750

3. ATP:(R)-Glycerate 3-Phosphotransferase Ec:2.7.1.31
   ATP + D-glycerate => 3-Phospho-D-glycerate + ADP + H+  (cytosol)
   Genes: B748_RS0102450

4. Isocitrate:NADP+ Oxidoreductase (Decarboxylating) Ec:1.1.1.42
   Isocitrate + NADP+ <=> oxalatosuccinate(3-) + H+ + NADPH  (cytosol)
   Genes: B748_RS0118425 or B748_RS0118620

5. Oxalosuccinate:NADP+ Oxidoreductase (Decarboxylating) Ec:1.1.1.42
   oxalatosuccinate(3-) + H+ => 2-Oxoglutarate + CO2  (cytosol)
   Genes: B748_RS0118425 or B748_RS0118620

Subsystem: Unassigned